Selenoamino acid metabolism in an organism or community that the file does not name
Subsystem of NL_bin_26_pep (JianfengLiu1/Biohydrogen_GEMs_iMeta), a genome-scale metabolic model of an organism or community that the file does not name. It holds 4 reactions and 3 genes.
The model file names no subsystems; reactions are grouped by the subsystem or pathway that their identifiers have in BiGG, VMH, KEGG or MetaCyc, so a group may be only a fragment of its pathway.

1. Se-Adenosylselenohomocysteine hydrolase, EC 3.3.1.1
   H2O + Se-Adenosylselenohomocysteine → Adenosine + Selenohomocysteine  (cytosol)
   Genes: NL_bin_26_GM000235

2. Se-Adenosylselenohomocysteine hydrolase, EC 3.3.1.1
   H2O + Se-Adenosylselenohomocysteine ⇌ Adenosine + Selenohomocysteine  (cytosol)

3. O3-Acetyl-L-serine acetate-lyase (adding hydrogen sulfide), cytosol, EC 2.5.1.47
   O-Acetyl-L-serine + Selenide → Acetate + Selenocysteine  (cytosol)

4. Selenocysteine lyase (nadph)
   NADPH + Selenocysteine → L-Alanine + NADP+ + Selenide  (cytosol)
   Genes: NL_bin_26_GM000618 or NL_bin_26_GM001142